Peptide metabolism in Enterococcus faecalis B4163
Subsystem of AGORA2 Enterococcus faecalis B4163, a genome-scale metabolic model of Enterococcus faecalis B4163, version 2.01. It holds 18 reactions and 2 genes.

1. Hydrolysis of L-alanyl-L-aspartate, EC 3.4.11.23
   L-alanyl-L-aspartate + H2O <-> L-alanine + L-aspartate  (cytosol)
   Genes: SQA_RS15630 or SQA_RS09635
   MetaNetX MNXR63966

2. Hydrolysis of L-alanyl-L-glutamine, EC 3.4.11.23
   L-alanyl-L-glutamine + H2O <-> L-alanine + L-glutamine  (cytosol)
   Genes: SQA_RS15630 or SQA_RS09635
   MetaNetX MNXR63967

3. Hydrolysis of L-alanyl-L-glutamate, EC 3.4.11.23
   L-alanyl-L-glutamate + H2O <-> L-alanine + L-glutamate  (cytosol)
   Genes: SQA_RS15630 or SQA_RS09635
   MetaNetX MNXR46338

4. Hydrolysis of L-alanylglycine, EC 3.4.11.23
   L-alanylglycine + H2O <-> L-alanine + Glycine  (cytosol)
   Genes: SQA_RS15630 or SQA_RS09635
   MetaNetX MNXR63968

5. Hydrolysis of L-alanyl-L-histidine, EC 3.4.11.23
   L-alanyl-L-histidine + H2O <-> L-alanine + L-histidine  (cytosol)
   Genes: SQA_RS15630 or SQA_RS09635
   MetaNetX MNXR63969

6. Hydrolysis of L-alanyl-L-leucine, EC 3.4.11.23
   L-alanyl-L-leucine + H2O <-> L-alanine + L-leucine  (cytosol)
   Genes: SQA_RS15630 or SQA_RS09635
   MetaNetX MNXR14387

7. Hydrolysis of L-alanyl-L-threonine, EC 3.4.11.23
   L-alanyl-L-threonine + H2O <-> L-alanine + L-threonine  (cytosol)
   Genes: SQA_RS15630 or SQA_RS09635
   MetaNetX MNXR80879

8. Hydrolysis of L-methionyl-L-alanine, EC 3.4.11.23
   H2O + L-methionyl-L-alanine <-> L-alanine + L-methionine  (cytosol)
   Genes: SQA_RS15630 or SQA_RS09635
   MetaNetX MNXR80876

9. Hydrolysis of Glycyl-L-methionine, EC 3.4.11.23
   Glycyl-L-methionine + H2O <-> Glycine + L-methionine  (cytosol)
   Genes: SQA_RS15630 or SQA_RS09635
   MetaNetX MNXR63965

10. Hydrolysis of Glycyl-L-asparagine, EC 3.4.11.23
   Glycyl-L-asparagine + H2O <-> L-asparagine + Glycine  (cytosol)
   Genes: SQA_RS15630 or SQA_RS09635
   MetaNetX MNXR63971

11. Hydrolysis of Glycyl-L-aspartate, EC 3.4.11.23
   Glycyl-L-aspartate + H2O <-> L-aspartate + Glycine  (cytosol)
   Genes: SQA_RS15630 or SQA_RS09635
   MetaNetX MNXR63975

12. Hydrolysis of Glycyl-L-glutamine, EC 3.4.11.23
   Glycyl-L-glutamine + H2O <-> L-glutamine + Glycine  (cytosol)
   Genes: SQA_RS15630 or SQA_RS09635
   MetaNetX MNXR63972

13. Hydrolysis of Glycyl-L-glutamate, EC 3.4.11.23
   Glycyl-L-glutamate + H2O <-> L-glutamate + Glycine  (cytosol)
   Genes: SQA_RS15630 or SQA_RS09635
   MetaNetX MNXR63973

14. Hydrolysis of Glycylleucine, EC 3.4.11.2
   Glycylleucine + H2O <-> Glycine + L-leucine  (cytosol)
   Genes: SQA_RS15630 or SQA_RS09635
   MetaNetX MNXR100349

15. Hydrolysis of Glycylphenylalanine, EC 3.4.11.2
   Glycylphenylalanine + H2O <-> Glycine + L-phenylalanine  (cytosol)
   Genes: SQA_RS15630 or SQA_RS09635
   MetaNetX MNXR100357

16. Hydrolysis of Prolylglycine, EC 3.4.13.18
   Glycylproline + H2O <-> Glycine + L-proline  (cytosol)
   Genes: SQA_RS15630 or SQA_RS09635
   MetaNetX MNXR100360

17. Hydrolysis of Glycyl-L-tyrosine, EC 3.4.11.23
   Glycyl-L-tyrosine + H2O <-> Glycine + L-tyrosine  (cytosol)
   Genes: SQA_RS15630 or SQA_RS09635
   MetaNetX MNXR29607

18. Gly-Cys aminopeptidase
   Gly-Cys + H2O -> L-cysteine + Glycine  (cytosol)
   Genes: SQA_RS15630 or SQA_RS09635
   MetaNetX MNXR29604